Pseudomonas_aeruginosa_PAO1_SEED_model (cdanielmachado/carveme_paper): Pyruvate metabolism
Organism: Pseudomonas aeruginosa PAO1
16 reactions and 18 genes.
The model file names no subsystems; reactions are grouped by the subsystem or pathway that their identifiers have in BiGG, VMH, KEGG or MetaCyc, so a group may be only a fragment of its pathway.

reaction | equation | compartment | EC | gene rule | PMID
2-Hydroxyethylenedicarboxylate hydro-lyase | enol-Oxaloacetate <=> H2O + 2-Butynedioic acid | cytosol_0 | 4.1.1.78 | cobC | -
acetylenedicarboxylate carboxy lyase pyruvate forming | H2O + H+ + 2-Butynedioic acid <=> CO2 + Pyruvate | cytosol_0 | 4.1.1.78 | cobC | -
Lactate ferricytochrome c 2 oxidoreductase | 2 Cytochrome c3+ + D-Lactate <=> Pyruvate + 2 H+ + 2 Cytochrome c2+ | cytosol_0 | 1.1.2.4 | ldhA or ldhA | -
ATP:pyruvate,water phosphotransferase | H2O + ATP + Pyruvate => Phosphate + AMP + Phosphoenolpyruvate + 3 H+ | cytosol_0 | 2.7.9.2 | ppsA or ppsA | -
phosphate oxaloacetate carboxy lyase adding phosphatephosphoenolpyruvate forming | Phosphate + Oxaloacetate + H+ <=> H2O + CO2 + Phosphoenolpyruvate | cytosol_0 | 4.1.1.31 | ppc or ppc | -
Lactate NAD plus oxidoreductase | NAD + D-Lactate <=> NADH + Pyruvate + H+ | cytosol_0 | 1.1.1.28 | (ldhA or ldhA) or (ldhA or ldhA) | -
(S)-Lactate:ferricytochrome-c 2-oxidoreductase | 2 Cytochrome c3+ + L-Lactate <=> Pyruvate + 2 H+ + 2 Cytochrome c2+ | cytosol_0 | 1.1.2.3 | lldA or lldD or lldD or lldA | -
(S)-lactaldehyde:NAD+ oxidoreductase | H2O + NAD + L-Lactaldehyde <=> NADH + 2 H+ + L-Lactate | cytosol_0 | 1.2.1.-, 1.2.1.21, 1.2.1.22 | PA1027 | -
S Lactoylglutathione hydrolase | H2O + (R)-S-Lactoylglutathione => GSH + H+ + D-Lactate | cytosol_0 | 3.1.2.6 | PA1813 or PA1813 | -
S Lactoylglutathione methylglyoxal lyase isomerizing | (R)-S-Lactoylglutathione <=> GSH + 2-Oxopropanal | cytosol_0 | 4.4.1.5 | gloA3 or gloA1 or gloA2 or gloA2 or gloA1 or gloA3 | -
acetyl CoA glyoxylate C acetyltransferase thioester hydrolysing carboxymethyl forming | H2O + Acetyl-CoA + Glyoxalate => CoA + H+ + L-Malate | cytosol_0 | 2.3.3.9, 4.1.3.2 | glcB or glcB | -
(S)-Malate:(acceptor) oxidoreductase | FAD + H+ + L-Malate <=> Oxaloacetate + FADH2 | cytosol_0 | 1.1.5.4 | mqoB or mqoB or mqoA or mqoA | -
S malate NAD plus oxidoreductase decarboxylating | NAD + L-Malate => NADH + CO2 + Pyruvate | cytosol_0 | 1.1.1.38, 1.1.1.39 | PA3471 or PA3471 | -
(S)-Malate:NADP+ oxidoreductase(oxaloacetate-decarboxylating) | NADP + L-Malate => NADPH + CO2 + Pyruvate | cytosol_0 | 1.1.1.40 | PA5046 | -
diphosphate acetate phosphotransferase | PPi + Acetate <=> Phosphate + Acetylphosphate | cytosol_0 | 2.7.2.12 | arcC or arcC | -
Acetyl phosphate phosphohydrolase | H2O + Acetylphosphate => Phosphate + Acetate + H+ | cytosol_0 | 3.6.1.7 | PA0954 | -

Genes: mqoB, mqoA, ldhA, ppsA, ppc, cobC, lldA, lldD, PA1027, PA3471, arcC, PA0954, PA5046, PA1813, glcB, gloA3, gloA1, gloA2